One subsystem of Lactobacillus plantarum strain RI-512 (Tjmoutinho/Lactobacillus), a genome-scale metabolic model of Lactiplantibacillus plantarum: 3 reactions and 2 genes.
The model file names no subsystems; reactions are grouped by the subsystem or pathway that their identifiers have in BiGG, VMH, KEGG or MetaCyc, so a group may be only a fragment of its pathway.

- H2O + NADP + 5-(2'-Formylethyl)-4,6-dihydroxypicolinate <-> NADPH + 2 H+ + 5-(2'-Carboxyethyl)-4,6-dihydroxypicolinate in the cytosol. rxn03366 (EC 1.2.1.-), encoded by 1590_._375_._peg_._303.
- H2O + NAD + 5-(2'-Formylethyl)-4,6-dihydroxypicolinate <-> NADH + 2 H+ + 5-(2'-Carboxyethyl)-4,6-dihydroxypicolinate in the cytosol. rxn03365 (EC 1.2.1.-), encoded by 1590_._375_._peg_._303.
- H2O + Indole-3-acetamide -> NH3 + Indoleacetate in the cytosol. Indole-3-acetamide amidohydrolase (EC 3.5.1.4), encoded by 1590_._375_._peg_._2364.

Genes: 1590_._375_._peg_._303, 1590_._375_._peg_._2364

Subsystem: Tryptophan metabolism